# Naphthalene degradation - Gordonia sp. YC-JH1
KEGG pathway goc00626
Organism: Gordonia sp. YC-JH1 (Prokaryotes > Bacteria > Actinomycetota > Gordonia)
Genes are placed on KEGG's reference pathway by orthology. The organism may not use every step.
Class: Metabolism > Xenobiotics biodegradation and metabolism

Reactions
1-Hydroxymethylnaphthalene => 1-Naphthaldehyde. 1-Hydroxymethylnaphthalene + NAD+ <=> 1-Naphthaldehyde + NADH + H+ (R06917, EC 1.1.1.1). Catalysed by S-(hydroxymethyl)glutathione dehydrogenase / alcohol dehydrogenase: CXX93_10280; alcohol dehydrogenase, propanol-preferring: CXX93_04905.
(2-Naphthyl)methanol => 2-Naphthaldehyde. (2-Naphthyl)methanol + NAD+ <=> 2-Naphthaldehyde + NADH + H+ (R06927, EC 1.1.1.1). Catalysed by S-(hydroxymethyl)glutathione dehydrogenase / alcohol dehydrogenase: CXX93_10280; alcohol dehydrogenase, propanol-preferring: CXX93_04905.
